Path2Models BMID000000141297: Citrate cycle (TCA cycle)
Organism: Escherichia coli O26:H11 (strain 11368 / EHEC)
25 reactions and 49 genes.
The model assigns no subsystems; reactions are grouped by the KEGG pathway of their KEGG reaction, so a group may be only a fragment of its pathway. Arrows are two-way because the pipeline did not curate directions.

reaction | equation | compartment | EC | gene rule | PMID
oxalosuccinate carboxy-lyase (2-oxoglutarate-forming) | H(+) + oxalatosuccinate(3-) ⇌ CO(2) + 2-oxoglutarate | intracellular | 1.1.1.41, 1.1.1.42, 4.1.1.- | ECO26_1670 or MetaCyc_GCY7_1716_MONOMER | -
R00621 | 2 H(+) + 2-oxoglutarate + Thiamine diphosphate ⇌ CO(2) + 3-Carboxy-1-hydroxypropyl-ThPP | intracellular | 1.2.4.2 | ECO26_0786 or ECO26_0118 or ECO26_0787 | -
R03316 | [Dihydrolipoyllysine-residue succinyltransferase] S-succinyldihydrolipoyllysine + Thiamine diphosphate ⇌ 3-Carboxy-1-hydroxypropyl-ThPP + Enzyme N6-(lipoyl)lysine | intracellular | 1.2.4.2 | ECO26_0786 or ECO26_0118 or ECO26_0787 | -
R03270 | H(+) + [Dihydrolipoyllysine-residue acetyltransferase] S-acetyldihydrolipoyllysine + Thiamine diphosphate ⇌ 2-Hydroxyethyl-ThPP + Enzyme N6-(lipoyl)lysine | intracellular | 1.2.4.1 | ECO26_0116 or ECO26_0117 or ECO26_0118 | -
pyruvate:thiamin diphosphate acetaldehydetransferase (decarboxylating) | H(+) + H(+) + pyruvate + Thiamine diphosphate ⇌ CO(2) + 2-Hydroxyethyl-ThPP | intracellular | 1.2.4.1, 2.2.1.6, 4.1.1.1 | ECO26_0116 or ECO26_0080 or ECO26_0081 or ECO26_4817 or ECO26_4818 or ECO26_4912 or ECO26_4913 or ECO26_0117 or ECO26_0118 or MetaCyc_GCY7_117_MONOMER or MetaCyc_GCY7_1028_MONOMER | -
ATP:oxaloacetate carboxy-lyase (transphosphorylating;phosphoenolpyruvate-forming) | CO(2) + ADP + phosphoenolpyruvate ⇌ ATP + oxaloacetate | intracellular | 4.1.1.49 | ECO26_4491 or ECO26_5073 or MetaCyc_GCY7_4638_MONOMER or MetaCyc_GCY7_5243_MONOMER | -
acetyl-CoA:oxaloacetate C-acetyltransferase (thioester-hydrolysing) | H2O + acetyl-CoA(4-) + oxaloacetate ⇌ H(+) + CoA + citrate | intracellular | 2.3.3.1, 2.3.3.3, 4.1.3.7 | ECO26_0781 or ECO26_0690 or ECO26_0691 or ECO26_0692 or MetaCyc_GCY7_802_MONOMER | -
citrate hydro-lyase (cis-aconitate-forming) | H2O + cis-aconitate(3-) ⇌ citrate | intracellular | 4.2.1.3, 4.2.1.4 | ECO26_0120 or ECO26_0825 or ECO26_1842 or MetaCyc_GCY7_121_MONOMER or MetaCyc_GCY7_1895_MONOMER | -
acetyl-CoA:oxaloacetate C-acetyltransferase [(pro-S)-carboxymethyl-forming, ADP-phosphorylating] | CoA + citrate + ATP ⇌ acetyl-CoA(4-) + oxaloacetate + ADP + phosphate | intracellular | 2.3.3.8, 4.1.3.6 | ECO26_0781 or ECO26_0690 or ECO26_0691 or ECO26_0692 | -
acetyl-CoA:enzyme N6-(dihydrolipoyl)lysine S-acetyltransferase | dihydrolipoylprotein + acetyl-CoA(4-) ⇌ CoA + [Dihydrolipoyllysine-residue acetyltransferase] S-acetyldihydrolipoyllysine | intracellular | 2.3.1.12 | ECO26_0117 or ECO26_0116 or ECO26_0118 | -
pyruvate:ferredoxin 2-oxidoreductase (CoA-acetylating) | H(+) + CO(2) + reduced ferredoxin + acetyl-CoA(4-) ⇌ CoA + oxidized ferredoxin + pyruvate | intracellular | 1.2.7.-, 1.2.7.1 | ECO26_0116 or ECO26_0117 or ECO26_0118 or ECO26_0950 or ECO26_1029 or ECO26_4219 or ECO26_5068 or ECO26_1981 | -
2-oxoglutarate:ferredoxin oxidoreductase (decarboxylating) | 2 H(+) + CO(2) + 2 reduced ferredoxin + succinyl-CoA(5-) ⇌ CoA + 2 oxidized ferredoxin + 2-oxoglutarate | intracellular | 1.2.7.3 | ECO26_0118 or ECO26_0786 or ECO26_0787 | -
Isocitrate:NAD+ oxidoreductase (decarboxylating) | NAD(+) + isocitrate(3-) ⇌ NADH(2-) + CO(2) + 2-oxoglutarate | intracellular | 1.1.1.286, 1.1.1.41 | ECO26_1670 | -
GTP:oxaloacetate carboxy-lyase (adding GTP;phosphoenolpyruvate-forming) | H(+) + oxaloacetate + GTP ⇌ CO(2) + GDP(2-) + phosphoenolpyruvate | intracellular | 4.1.1.32 | ECO26_4491 or ECO26_5073 or MetaCyc_GCY7_4638_MONOMER or MetaCyc_GCY7_5243_MONOMER | -
ITP:oxaloacetate carboxy-lyase (adding ITP; phosphoenolpyruvate-forming) | H(+) + CO(2) + phosphoenolpyruvate + IDP ⇌ ITP(3-) + oxaloacetate | intracellular | 4.1.1.32, 4.1.1.49 | ECO26_4491 or ECO26_5073 | -
Succinate:CoA ligase (IDP-forming) | H(+) + phosphate + IDP + succinyl-CoA(5-) ⇌ CoA + succinate(2-) + ITP(3-) | intracellular | 6.2.1.4 | ECO26_0788 or ECO26_0789 | -
Succinate:CoA ligase (ADP-forming) | ADP + phosphate + succinyl-CoA(5-) ⇌ CoA + succinate(2-) + ATP | intracellular | 6.2.1.4, 6.2.1.5 | ECO26_0788 or ECO26_0789 | -
Succinate:CoA ligase (GDP-forming) | H(+) + CoA + succinate(2-) + GTP ⇌ GDP(2-) + phosphate + succinyl-CoA(5-) | intracellular | 6.2.1.4 | ECO26_0788 or ECO26_0789 | -
succinyl-CoA:enzyme N6-(dihydrolipoyl)lysine S-succinyltransferase | dihydrolipoylprotein + succinyl-CoA(5-) ⇌ CoA + [Dihydrolipoyllysine-residue succinyltransferase] S-succinyldihydrolipoyllysine | intracellular | 2.3.1.61 | ECO26_0787 or ECO26_0118 or ECO26_0786 | -
Succinate:ubiquinone oxidoreductase | succinate(2-) + Ubiquinone ⇌ Ubiquinol + fumarate(2-) | intracellular | 1.3.5.1 | ECO26_0782 or ECO26_0783 or ECO26_0784 or ECO26_0785 or ECO26_5320 or ECO26_5321 or ECO26_5322 or ECO26_5323 | -
(S)-malate hydro-lyase (fumarate-forming) | H2O + fumarate(2-) ⇌ (S)-malate | intracellular | 4.2.1.2 | ECO26_2339 or ECO26_2340 or ECO26_5234 or MetaCyc_GCY7_2402_MONOMER | -
(S)-malate:NAD+ oxidoreductase | H(+) + NADH(2-) + oxaloacetate ⇌ NAD(+) + (S)-malate | intracellular | 1.1.1.299, 1.1.1.37, 1.1.1.38 | ECO26_4335 | -
enzyme N6-(dihydrolipoyl)lysine:NAD+ oxidoreductase | H(+) + NADH(2-) + Enzyme N6-(lipoyl)lysine ⇌ dihydrolipoylprotein + NAD(+) | intracellular | 1.8.1.4 | ECO26_0118 or ECO26_0786 or ECO26_0787 or ECO26_0116 or ECO26_0117 | -
Isocitrate:NADP+ oxidoreductase | H(+) + oxalatosuccinate(3-) + NADPH ⇌ NADP(+) + isocitrate(3-) | intracellular | 1.1.1.42 | ECO26_1670 | -
isocitrate hydro-lyase (cis-aconitate-forming) | H2O + cis-aconitate(3-) ⇌ isocitrate(3-) | intracellular | 4.2.1.3 | ECO26_0120 or ECO26_0825 or ECO26_1842 | -